# Cardiolipin Biosynthesis CL(10:0/i-12:0/13:0/16:0) (SMP0180133)

Organism: Homo sapiens
Category: Metabolic

## Description
Cardiolipin (CL) is an important component of the inner mitochondrial membrane where it constitutes about 20% of the total lipid composition. It is essential for the optimal function of numerous enzymes that are involved in mitochondrial energy metabolism (Wikipedia). Cardiolipin biosynthesis occurs mainly in the mitochondria, but there also exists an alternative synthesis route for CDP-diacylglycerol that takes place in the endoplasmic reticulum. This second route may supplement this pathway. All membrane-localized enzymes are coloured dark green in the image. First, dihydroxyacetone phosphate (or glycerone phosphate) from glycolysis is used by the cytosolic enzyme glycerol-3-phosphate dehydrogenase [NAD(+)] to synthesize sn-glycerol 3-phosphate. Second, the mitochondrial outer membrane enzyme glycerol-3-phosphate acyltransferase esterifies an acyl-group to the sn-1 position of sn-glycerol 3-phosphate to form 1-acyl-sn-glycerol 3-phosphate (lysophosphatidic acid or LPA). Third, the enzyme 1-acyl-sn-glycerol-3-phosphate acyltransferase converts LPA into phosphatidic acid (PA or 1,2-diacyl-sn-glycerol 3-phosphate) by esterifying an acyl-group to the sn-2 position of the glycerol backbone. PA is then transferred to the inner mitochondrial membrane to continue cardiolipin synthesis. Fourth, magnesium-dependent phosphatidate cytidylyltransferase catalyzes the conversion of PA into CDP-diacylglycerol. Fifth, CDP-diacylglycerol--glycerol-3-phosphate 3-phosphatidyltransferase synthesizes phosphatidylglycerophosphate (PGP). Sixth, phosphatidylglycerophosphatase and protein-tyrosine phosphatase dephosphorylates PGP to form phosphatidylglycerol (PG). Last, cardiolipin synthase catalyzes the synthesis of cardiolipin by transferring a phosphatidyl group from a second CDP-diacylglycerol to PG. It requires a divalent metal cation cofactor.

## Proteins
Glycerol-3-phosphate dehydrogenase [NAD(+)], cytoplasmic (GPD1, P21695); 1-Acyl-sn-glycerol-3-phosphate acyltransferase epsilon (AGPAT5, Q9NUQ2); Phosphatidate cytidylyltransferase 2 (CDS2, O95674); CDP-diacylglycerol--glycerol-3-phosphate 3-phosphatidyltransferase, mitochondrial (PGS1, Q32NB8); Phosphatidylglycerophosphatase and protein-tyrosine phosphatase 1 (PTPMT1, Q8WUK0); Cardiolipin synthase (CRLS1, Q9UJA2); Glycerol-3-phosphate acyltransferase

## Genes in the diagram
GPAM

## Metabolites
Coenzyme A; Cytidine monophosphate; Cytidine triphosphate; Decanoyl-CoA; Dihydroxyacetone phosphate; Glycerol 3-phosphate; Hydrogen Ion; Isododecanoyl-CoA; LysoPA(10:0/0:0); NAD; NADH; PA(10:0/i-12:0); PG(16:0/16:0); Phosphate; Pyrophosphate; Water

## Reactions among these elements
1. Dihydroxyacetone phosphate + NADH => Glycerol 3-phosphate + NAD; catalyst: Glycerol-3-phosphate dehydrogenase [NAD(+)], cytoplasmic (GPD1)
2. Decanoyl-CoA + Glycerol 3-phosphate => Coenzyme A + LysoPA(10:0/0:0); catalyst: Glycerol-3-phosphate acyltransferase (GPAM), glycerol-3-phosphate acyltransferase
3. LysoPA(10:0/0:0) + Isododecanoyl-CoA => Coenzyme A + PA(10:0/i-12:0); catalyst: 1-Acyl-sn-glycerol-3-phosphate acyltransferase epsilon

## References
PMID 16678169, PMID 21173190, PMID 22409430, PMID 16460752, PMID 24549054, PMID 7772607, PMID 14702039, PMID 17974005